One subsystem of Path2Models BMID000000141005, a genome-scale metabolic model of Pseudoxanthomonas spadix (strain BD-a59): 6 reactions and 3 genes.
The model assigns no subsystems; reactions are grouped by the KEGG pathway of their KEGG reaction, so a group may be only a fragment of its pathway. Arrows are two-way because the pipeline did not curate directions.

1. 4,5:9,10-diseco-3-hydroxy-5,9,17-trioxoandrosta-1(10),2-diene-4-oate hydrolase ( (2Z,4Z)-2-hydroxyhexa-2,4-dienoate-forming), EC 3.7.1.17
   H2O + 3-Hydroxy-5,9,17-trioxo-4,5:9,10-disecoandrosta-1(10),2-dien-4-oate <-> H(+) + 2-Hydroxy-cis-hex-2,4-dienoate + 9,17-dioxo-1,2,3,4,10,19-hexanorandrostan-5-oate  (intracellular)
   Genes: MetaCyc_GH5V_1697_MONOMER

2. 3,4-Dihydroxy-9,10-secoandrosta-1,3,5(10)-triene-9,17-dione:oxygen 4,5-oxidoreductase (decyclizing), EC 1.13.11.25
   H(+) + 3-Hydroxy-5,9,17-trioxo-4,5:9,10-disecoandrosta-1(10),2-dien-4-oate <-> 3,4-dihydroxy-9,10-secoandrosta-1,3,5(10)-triene-9,17-dione + dioxygen  (intracellular)
   Genes: MetaCyc_GH5V_1691_MONOMER

3. 3-hydroxy-9,10-secoandrosta-1,3,5(10)-triene-9,17-dione,FMNH2:oxygen oxidoreductase, EC 1.14.14.12
   H(+) + H2O + 3,4-dihydroxy-9,10-secoandrosta-1,3,5(10)-triene-9,17-dione + flavin mononucleotide <-> FMNH2 + dioxygen + 3-hydroxy-9,10-secoandrosta-1,3,5(10)-triene-9,17-dione  (intracellular)

4. R09885
   3-hydroxy-9,10-secoandrosta-1,3,5(10)-triene-9,17-dione <-> 9alpha-hydroxyandrosta-1,4-diene-3,17-dione  (intracellular)

5. androsta-1,4-diene-3,17-dione,NADH:oxygen oxidoreductase (9alpha-hydroxylating), EC 1.14.13.142
   H2O + 9alpha-hydroxyandrosta-1,4-diene-3,17-dione + NAD(+) <-> H(+) + NADH(2-) + androsta-1,4-diene-3,17-dione + dioxygen  (intracellular)
   Genes: MetaCyc_GH5V_545_MONOMER

6. androstenedione:acceptor Delta1-oxidoreductase, EC 1.3.99.4
   androstenedione + an oxidized electron acceptor <-> AH2 + androsta-1,4-diene-3,17-dione  (intracellular)

Subsystem: Steroid degradation